Nitrogen metabolism in Acinetobacter baumannii strain 470.1869
Subsystem of iCN718 strain model 470.1869, a genome-scale metabolic model of Acinetobacter baumannii strain 470.1869. It holds 13 reactions and 15 genes.

1. HCO3 equilibration reaction, EC 4.2.1.1
   CO2 + H2O => H+ + Bicarbonate  (cytosol)
   Genes: ABAYE0262 or ABAYE2809

2. Nitrate reductase (Menaquinol-8)
   2 H+ [cytosol] + Menaquinol 8 [cytosol] + Nitrate [cytosol] => H2O [cytosol] + 2 H+ [extracellular space] + Menaquinone 8 [cytosol] + Nitrite [cytosol]
   Genes: ABAYE1546

3. Nitrite Reductase (NADH), EC 1.7.1.15, 1.7.1.4
   5 H+ + 3 NADH + Nitrite => 2 H2O + 3 NAD+ + Ammonium  (cytosol)
   Genes: ABAYE1544

4. Nitrite Reductase (NADPH), EC 1.7.1.4
   5 H+ + 3 NADPH + Nitrite => 2 H2O + 3 NADP+ + Ammonium  (cytosol)
   Genes: ABAYE1544

5. 2-nitropropane dioxygenase, EC 1.13.11.32, 1.13.12.16
   2 2-Nitropropane + O2 <=> 2 Acetone + 2 H+ + 2 Nitrite  (cytosol)
   Genes: ABAYE0966 or ABAYE2310

6. L-aspartase, EC 4.3.1.1
   L-Aspartate <=> Fumarate + Ammonium  (cytosol)
   Genes: aspA [ABAYE1921]

7. D-Amino acid dehydrogenase, EC 1.4.99.1
   D-Alanine + FAD + H2O <=> FADH2 + Ammonium + Pyruvate  (cytosol)
   Genes: ABAYE1567 or ABAYE3774

8. ANDO1
   Anthranilate + NADH + O2 => Catechol + CO2 + NAD+ + Ammonia  (cytosol)
   Genes: ABAYE1896 and ABAYE1897

9. ANDO2
   Anthranilate + NADPH + O2 => Catechol + CO2 + NADP+ + Ammonia  (cytosol)
   Genes: ABAYE1896 and ABAYE1897

10. Glutamate synthase (NADPH), EC 1.4.1.13
   2-Oxoglutarate + L-Glutamine + H+ + NADPH <=> 2 L-Glutamate + NADP+  (cytosol)
   Genes: ABAYE0298 and ABAYE0299

11. Glutamate synthase  NADH2, EC 1.4.1.14
   2-Oxoglutarate + L-Glutamine + H+ + NADH <=> 2 L-Glutamate + NAD+  (cytosol)
   Genes: ABAYE0298 and ABAYE0299

12. Glutamate dehydrogenase (NAD), EC 1.4.1.2, 1.4.1.3, 1.4.1.4
   L-Glutamate + H2O + NAD+ <=> 2-Oxoglutarate + 2 H+ + NADH + Ammonia  (cytosol)
   Genes: ABAYE0351 or ABAYE2764

13. Glutamate dehydrogenase (NADP), EC 1.4.1.13, 1.4.1.3, 1.4.1.4
   L-Glutamate + H2O + NADP+ <=> 2-Oxoglutarate + H+ + NADPH + Ammonium  (cytosol)
   Genes: ABAYE0351 or ABAYE2764